Starch and sucrose metabolism in Bifidobacterium animalis subsp. lactis BLC1
Subsystem of Path2Models BMID000000142006, a genome-scale metabolic model of Bifidobacterium animalis subsp. lactis BLC1. It holds 26 reactions and 24 genes.
The model assigns no subsystems; reactions are grouped by the KEGG pathway of their KEGG reaction, so a group may be only a fragment of its pathway. Arrows are two-way because the pipeline did not curate directions.

- beta-D-fructofuranose 6-phosphate(2-) <-> alpha-D-glucose 6-phosphate(2-) in the intracellular. alpha-D-Glucose 6-phosphate ketol-isomerase (EC 5.3.1.9), encoded by BLC1_0281.
- alpha-D-glucose 6-phosphate(2-) <-> alpha-D-glucose 1-phosphate(2-) in the intracellular. alpha-D-Glucose 1-phosphate 1,6-phosphomutase (EC 5.4.2.10, 5.4.2.2, 5.4.2.5, 5.4.2.6, 5.4.2.8), encoded by BLC1_0407.
- H(+) + diphosphate(3-) + UDP-D-glucose(2-) <-> H(+) + UTP (3-) + alpha-D-glucose 1-phosphate(2-) in the intracellular. UTP:alpha-D-glucose-1-phosphate uridylyltransferase (EC 2.7.7.9), encoded by BLC1_0773.
- H(+) + ATP + alpha-D-glucose 1-phosphate(2-) <-> diphosphate(3-) + ADP-D-glucose in the intracellular. ATP:alpha-D-glucose-1-phosphate adenylyltransferase (EC 2.7.7.27), encoded by BLC1_0872.
- linear maltodextrin + ADP <-> ADP-D-glucose + linear maltodextrin in the intracellular. ADP-glucose:1,4-alpha-D-glucan 4-alpha-D-glucosyltransferase (EC 2.4.1.21), encoded by BLC1_0848.
- linear maltodextrin <-> starch in the intracellular. 1,4-alpha-D-Glucan:1,4-alpha-D-glucan 6-alpha-D-(1,4-alpha-D-glucano)-transferase (EC 2.4.1.18), encoded by BLC1_0952.
- starch <-> starch + H2O in the intracellular. 1,4-alpha-D-Glucan glucanohydrolase (EC 3.2.1.1), encoded by BLC1_0911 or BLC1_1510.
- linear maltodextrin + alpha-D-glucose 1-phosphate(2-) <-> starch + phosphate in the intracellular. 1,4-alpha-D-Glucan:orthophosphate alpha-D-glucosyltransferase (EC 2.4.1.1), encoded by BLC1_0069.
- starch + H2O <-> starch + alpha-D-glucose in the intracellular. 1,4-alpha-D-Glucan glucohydrolase (EC 3.2.1.10, 3.2.1.3), encoded by BLC1_1535.
- alpha,alpha-trehalose <-> starch in the intracellular. R09995, encoded by BLC1_0358 or BLC1_0934.
- sucrose + H2O <-> beta-D-fructofuranose + alpha-D-glucose in the intracellular. sucrose alpha-glucohydrolase (EC 3.2.1.20, 3.2.1.21, 3.2.1.22, 3.2.1.26, 3.2.1.48), encoded by BLC1_1518 or BLC1_1203.
- H2O + D-glucoside <-> a primary alcohol + alpha-D-glucose in the intracellular. D-Glucoside glucohydrolase (EC 3.2.1.21), encoded by BLC1_0041 or BLC1_1495.
- maltose + H2O <-> 2 alpha-D-glucose in the intracellular. maltose glucohydrolase (EC 3.2.1.20), encoded by BLC1_1518 or BLC1_0355 or BLC1_1511.
- H2O + isomaltose <-> D-glucopyranose + alpha-D-glucose in the intracellular. Isomaltose 6-alpha-D-glucanohydrolase (EC 3.2.1.10, 3.2.1.21), encoded by BLC1_1535.
- H(+) + alpha-D-glucose 6-phosphate(2-) + ADP <-> ATP + alpha-D-glucose in the intracellular. ATP:alpha-D-glucose 6-phosphotransferase (EC 2.7.1.1, 2.7.1.2), encoded by BLC1_0663.
- H2O + alpha-D-glucose 6-phosphate(2-) <-> phosphate + alpha-D-glucose in the intracellular. alpha-D-Glucose 6-phosphate phosphohydrolase (EC 3.1.3.9), encoded by BLC1_0663.
- maltose <-> D-glucopyranose + linear maltodextrin in the intracellular. 1,4-alpha-D-Glucan:1,4-alpha-D-glucan 4-alpha-D-glycosyltransferase (EC 2.4.1.25), encoded by BLC1_0355 or BLC1_1511 or BLC1_1518.
- linear maltodextrin + phosphate <-> alpha-maltose 1-phosphate + linear maltodextrin in the intracellular. alpha-maltose 1-phosphate:(1->4)-alpha-D-glucan 4-alpha-D-maltosyltransferase (EC 2.4.99.16), encoded by BLC1_1411.
- H(+) + ADP + beta-D-fructofuranose 6-phosphate(2-) <-> beta-D-fructofuranose + ATP in the intracellular. ATP:D-fructose 6-phosphotransferase (EC 2.7.1.1, 2.7.1.4), encoded by BLC1_1137.
- H2O + Sucrose 6-phosphate <-> beta-D-fructofuranose + alpha-D-glucose 6-phosphate(2-) in the intracellular. Sucrose 6-phosphate fructohydrolase (EC 3.2.1.26, 3.2.1.-), encoded by BLC1_1203.
- sucrose + phosphate <-> beta-D-fructofuranose + alpha-D-glucose 1-phosphate(2-) in the intracellular. sucrose:phosphate alpha-D-glucosyltransferase (EC 2.4.1.7), encoded by BLC1_0129.
- H2O + UDP-D-glucose(2-) + 2 NAD(+) <-> 3 H(+) + 2 NADH(2-) + UDP-alpha-D-glucuronate(3-) in the intracellular. UDP-glucose:NAD+ 6-oxidoreductase (EC 1.1.1.22), encoded by BLC1_1345.
- H2O + cellobiose <-> 2 beta-D-glucose in the intracellular. cellobiose glucohydrolase (EC 3.2.1.21), encoded by BLC1_0041 or BLC1_1495.
- H2O + Cellulose <-> beta-D-glucose + Cellulose in the intracellular. 1,4-beta-D-Glucan glucohydrolase (EC 3.2.1.21), encoded by BLC1_0041 or BLC1_1495.
- alpha,alpha-trehalose <-> maltose in the intracellular. Maltose alpha-D-glucosylmutase (EC 5.4.99.16, 5.4.99.6), encoded by BLC1_1510.
- H2O + 1,4-beta-D-Xylan <-> D-xylose + 1,4-beta-D-Xylan in the intracellular. D-xylose xylohydrolase (EC 3.2.1.37), encoded by BLC1_0493.

Genes: BLC1_0281, BLC1_0407, BLC1_0773, BLC1_1345, BLC1_1137, BLC1_0041, BLC1_1495, BLC1_0493, BLC1_1203, BLC1_1518, BLC1_0872, BLC1_0952, BLC1_0911, BLC1_1510, BLC1_0355, BLC1_1511, BLC1_0069, BLC1_0848, BLC1_0129, BLC1_1535, BLC1_1411, BLC1_0358, BLC1_0934, BLC1_0663